Metabolic pathways - Cupriavidus sp. P-10 (part 1 of 5)
KEGG pathway cupp01100
Organism: Cupriavidus sp. P-10 (Prokaryotes > Bacteria > Betaproteobacteria > Cupriavidus)
The steps and any description are KEGG's general ones. This genome's genes are matched to them by orthology.
Only part of this genome's gene assignments is listed here.
Class: Pathway map

## Fatty acid biosynthesis, elongation (module M00083, complete in this genome)
1) Acetyl-[acyl-carrier protein] + Malonyl-[acyl-carrier protein] <=> Acetoacetyl-[acp]. Acetyl-[acyl-carrier protein] + Malonyl-[acyl-carrier protein] <=> Acetoacetyl-[acp] + CO2 + Acyl-carrier protein (R04355, EC 2.3.1.179, 2.3.1.41). Catalysed by 3-oxoacyl-[acyl-carrier-protein] synthase I: CTP10_R51410; 3-oxoacyl-[acyl-carrier-protein] synthase II: fabF (CTP10_R22430).
2) Acetoacetyl-[acp] <=> (3R)-3-Hydroxybutanoyl-[acyl-carrier protein]. (3R)-3-Hydroxybutanoyl-[acyl-carrier protein] + NADP+ <=> Acetoacetyl-[acp] + NADPH + H+ (R04533, EC 1.1.1.100). Catalysed by 3-oxoacyl-[acyl-carrier protein] reductase: fabG (CTP10_R22450), CTP10_R77910.
3) (3R)-3-Hydroxybutanoyl-[acyl-carrier protein] <=> But-2-enoyl-[acyl-carrier protein]. (3R)-3-Hydroxybutanoyl-[acyl-carrier protein] <=> But-2-enoyl-[acyl-carrier protein] + H2O (R04428, EC 4.2.1.59). Catalysed by 3-hydroxyacyl-[acyl-carrier-protein] dehydratase: fabZ (CTP10_R17650).
4) But-2-enoyl-[acyl-carrier protein] <=> Butyryl-[acp]. Butyryl-[acp] + NAD+ <=> But-2-enoyl-[acyl-carrier protein] + NADH + H+ (R04429, EC 1.3.1.9). Catalysed by enoyl-[acyl-carrier protein] reductase I: fabI (CTP10_R21110), fabI (CTP10_R64260). Alternatively: Butyryl-[acp] + NADP+ <=> But-2-enoyl-[acyl-carrier protein] + NADPH + H+ (R04430, EC 1.3.1.10). Catalysed by enoyl-[acyl-carrier protein] reductase I: fabI.
5) Butyryl-[acp] + Malonyl-[acyl-carrier protein] <=> 3-Oxohexanoyl-[acp]. Butyryl-[acp] + Malonyl-[acyl-carrier protein] <=> 3-Oxohexanoyl-[acp] + CO2 + Acyl-carrier protein (R04952, EC 2.3.1.179, 2.3.1.41). Catalysed by 3-oxoacyl-[acyl-carrier-protein] synthase I: CTP10_R51410; 3-oxoacyl-[acyl-carrier-protein] synthase II: fabF.
6) 3-Oxohexanoyl-[acp] <=> (3R)-3-Hydroxyhexanoyl-[acyl-carrier protein]. (3R)-3-Hydroxyhexanoyl-[acyl-carrier protein] + NADP+ <=> 3-Oxohexanoyl-[acp] + NADPH + H+ (R04953, EC 1.1.1.100). Catalysed by 3-oxoacyl-[acyl-carrier protein] reductase: fabG, CTP10_R77910.
7) (3R)-3-Hydroxyhexanoyl-[acyl-carrier protein] <=> trans-Hex-2-enoyl-[acp]. (3R)-3-Hydroxyhexanoyl-[acyl-carrier protein] <=> trans-Hex-2-enoyl-[acp] + H2O (R04954, EC 4.2.1.59). Catalysed by 3-hydroxyacyl-[acyl-carrier-protein] dehydratase: fabZ.
8) trans-Hex-2-enoyl-[acp] <=> Hexanoyl-[acp]. Hexanoyl-[acp] + NAD+ <=> trans-Hex-2-enoyl-[acp] + NADH + H+ (R04955, EC 1.3.1.9). Catalysed by enoyl-[acyl-carrier protein] reductase I: fabI. Alternatively: Hexanoyl-[acp] + NADP+ <=> trans-Hex-2-enoyl-[acp] + NADPH + H+ (R04956, EC 1.3.1.10). Catalysed by enoyl-[acyl-carrier protein] reductase I: fabI.
9) Hexanoyl-[acp] + Malonyl-[acyl-carrier protein] <=> 3-Oxooctanoyl-[acp]. Hexanoyl-[acp] + Malonyl-[acyl-carrier protein] <=> 3-Oxooctanoyl-[acp] + CO2 + Acyl-carrier protein (R04957, EC 2.3.1.179, 2.3.1.41). Catalysed by 3-oxoacyl-[acyl-carrier-protein] synthase I: CTP10_R51410; 3-oxoacyl-[acyl-carrier-protein] synthase II: fabF.
10) 3-Oxooctanoyl-[acp] <=> (3R)-3-Hydroxyoctanoyl-[acyl-carrier protein]. (3R)-3-Hydroxyoctanoyl-[acyl-carrier protein] + NADP+ <=> 3-Oxooctanoyl-[acp] + NADPH + H+ (R04536, EC 1.1.1.100). Catalysed by 3-oxoacyl-[acyl-carrier protein] reductase: fabG, CTP10_R77910.
11) (3R)-3-Hydroxyoctanoyl-[acyl-carrier protein] <=> trans-Oct-2-enoyl-[acp]. (3R)-3-Hydroxyoctanoyl-[acyl-carrier protein] <=> trans-Oct-2-enoyl-[acp] + H2O (R04537, EC 4.2.1.59). Catalysed by 3-hydroxyacyl-[acyl-carrier-protein] dehydratase: fabZ.
12) trans-Oct-2-enoyl-[acp] <=> Octanoyl-[acp]. Octanoyl-[acp] + NAD+ <=> trans-Oct-2-enoyl-[acp] + NADH + H+ (R04958, EC 1.3.1.9). Catalysed by enoyl-[acyl-carrier protein] reductase I: fabI. Alternatively: Octanoyl-[acp] + NADP+ <=> trans-Oct-2-enoyl-[acp] + NADPH + H+ (R04959, EC 1.3.1.10). Catalysed by enoyl-[acyl-carrier protein] reductase I: fabI.
13) Octanoyl-[acp] + Malonyl-[acyl-carrier protein] <=> 3-Oxodecanoyl-[acp]. Octanoyl-[acp] + Malonyl-[acyl-carrier protein] <=> 3-Oxodecanoyl-[acp] + CO2 + Acyl-carrier protein (R04960, EC 2.3.1.179, 2.3.1.41). Catalysed by 3-oxoacyl-[acyl-carrier-protein] synthase I: CTP10_R51410; 3-oxoacyl-[acyl-carrier-protein] synthase II: fabF.
14) 3-Oxodecanoyl-[acp] <=> (3R)-3-Hydroxydecanoyl-[acyl-carrier protein]. (3R)-3-Hydroxydecanoyl-[acyl-carrier protein] + NADP+ <=> 3-Oxodecanoyl-[acp] + NADPH (R04534, EC 1.1.1.100). Catalysed by 3-oxoacyl-[acyl-carrier protein] reductase: fabG, CTP10_R77910.
15) (3R)-3-Hydroxydecanoyl-[acyl-carrier protein] <=> trans-Dec-2-enoyl-[acp]. (3R)-3-Hydroxydecanoyl-[acyl-carrier protein] <=> trans-Dec-2-enoyl-[acp] + H2O (R04535, EC 4.2.1.59). Catalysed by 3-hydroxyacyl-[acyl-carrier-protein] dehydratase: fabZ.
16) trans-Dec-2-enoyl-[acp] <=> Decanoyl-[acp]. Decanoyl-[acp] + NAD+ <=> trans-Dec-2-enoyl-[acp] + NADH + H+ (R04961, EC 1.3.1.9). Catalysed by enoyl-[acyl-carrier protein] reductase I: fabI. Alternatively: Decanoyl-[acp] + NADP+ <=> trans-Dec-2-enoyl-[acp] + NADPH + H+ (R04962, EC 1.3.1.10). Catalysed by enoyl-[acyl-carrier protein] reductase I: fabI.
17) Decanoyl-[acp] + Malonyl-[acyl-carrier protein] <=> 3-Oxododecanoyl-[acp]. Decanoyl-[acp] + Malonyl-[acyl-carrier protein] <=> 3-Oxododecanoyl-[acp] + CO2 + Acyl-carrier protein (R04963, EC 2.3.1.179, 2.3.1.41). Catalysed by 3-oxoacyl-[acyl-carrier-protein] synthase I: CTP10_R51410; 3-oxoacyl-[acyl-carrier-protein] synthase II: fabF.
18) 3-Oxododecanoyl-[acp] <=> (3R)-3-Hydroxydodecanoyl-[acyl-carrier protein]. (3R)-3-Hydroxydodecanoyl-[acyl-carrier protein] + NADP+ <=> 3-Oxododecanoyl-[acp] + NADPH + H+ (R04964, EC 1.1.1.100). Catalysed by 3-oxoacyl-[acyl-carrier protein] reductase: fabG, CTP10_R77910.
19) (3R)-3-Hydroxydodecanoyl-[acyl-carrier protein] <=> trans-Dodec-2-enoyl-[acp]. (3R)-3-Hydroxydodecanoyl-[acyl-carrier protein] <=> trans-Dodec-2-enoyl-[acp] + H2O (R04965, EC 4.2.1.59). Catalysed by 3-hydroxyacyl-[acyl-carrier-protein] dehydratase: fabZ.
20) trans-Dodec-2-enoyl-[acp] <=> Dodecanoyl-[acyl-carrier protein]. Dodecanoyl-[acyl-carrier protein] + NAD+ <=> trans-Dodec-2-enoyl-[acp] + NADH + H+ (R04724, EC 1.3.1.9). Catalysed by enoyl-[acyl-carrier protein] reductase I: fabI. Alternatively: Dodecanoyl-[acyl-carrier protein] + NADP+ <=> trans-Dodec-2-enoyl-[acp] + NADPH + H+ (R04725, EC 1.3.1.10). Catalysed by enoyl-[acyl-carrier protein] reductase I: fabI.
21) Dodecanoyl-[acyl-carrier protein] + Malonyl-[acyl-carrier protein] <=> 3-Oxotetradecanoyl-[acp]. Dodecanoyl-[acyl-carrier protein] + Malonyl-[acyl-carrier protein] <=> 3-Oxotetradecanoyl-[acp] + CO2 + Acyl-carrier protein (R04726, EC 2.3.1.179, 2.3.1.41). Catalysed by 3-oxoacyl-[acyl-carrier-protein] synthase I: CTP10_R51410; 3-oxoacyl-[acyl-carrier-protein] synthase II: fabF.
22) 3-Oxotetradecanoyl-[acp] <=> (3R)-3-Hydroxytetradecanoyl-[acyl-carrier protein]. (3R)-3-Hydroxytetradecanoyl-[acyl-carrier protein] + NADP+ <=> 3-Oxotetradecanoyl-[acp] + NADPH + H+ (R04566, EC 1.1.1.100). Catalysed by 3-oxoacyl-[acyl-carrier protein] reductase: fabG, CTP10_R77910.
23) (3R)-3-Hydroxytetradecanoyl-[acyl-carrier protein] <=> trans-Tetradec-2-enoyl-[acp]. (3R)-3-Hydroxytetradecanoyl-[acyl-carrier protein] <=> trans-Tetradec-2-enoyl-[acp] + H2O (R04568, EC 4.2.1.59). Catalysed by 3-hydroxyacyl-[acyl-carrier-protein] dehydratase: fabZ.
24) trans-Tetradec-2-enoyl-[acp] <=> Tetradecanoyl-[acp]. Tetradecanoyl-[acp] + NAD+ <=> trans-Tetradec-2-enoyl-[acp] + NADH + H+ (R04966, EC 1.3.1.9). Catalysed by enoyl-[acyl-carrier protein] reductase I: fabI. Alternatively: Tetradecanoyl-[acp] + NADP+ <=> trans-Tetradec-2-enoyl-[acp] + NADPH + H+ (R04967, EC 1.3.1.10). Catalysed by enoyl-[acyl-carrier protein] reductase I: fabI.
25) Tetradecanoyl-[acp] + Malonyl-[acyl-carrier protein] <=> 3-Oxohexadecanoyl-[acp]. Tetradecanoyl-[acp] + Malonyl-[acyl-carrier protein] <=> 3-Oxohexadecanoyl-[acp] + CO2 + Acyl-carrier protein (R04968, EC 2.3.1.179, 2.3.1.41). Catalysed by 3-oxoacyl-[acyl-carrier-protein] synthase I: CTP10_R51410; 3-oxoacyl-[acyl-carrier-protein] synthase II: fabF.
26) 3-Oxohexadecanoyl-[acp] <=> (3R)-3-Hydroxypalmitoyl-[acyl-carrier protein]. (3R)-3-Hydroxypalmitoyl-[acyl-carrier protein] + NADP+ <=> 3-Oxohexadecanoyl-[acp] + NADPH + H+ (R04543, EC 1.1.1.100). Catalysed by 3-oxoacyl-[acyl-carrier protein] reductase: fabG, CTP10_R77910.
27) (3R)-3-Hydroxypalmitoyl-[acyl-carrier protein] <=> trans-Hexadec-2-enoyl-[acp]. (3R)-3-Hydroxypalmitoyl-[acyl-carrier protein] <=> trans-Hexadec-2-enoyl-[acp] + H2O (R04544, EC 4.2.1.59). Catalysed by 3-hydroxyacyl-[acyl-carrier-protein] dehydratase: fabZ.
28) trans-Hexadec-2-enoyl-[acp] <=> Hexadecanoyl-[acp]. Hexadecanoyl-[acp] + NAD+ <=> trans-Hexadec-2-enoyl-[acp] + NADH + H+ (R04969, EC 1.3.1.9). Catalysed by enoyl-[acyl-carrier protein] reductase I: fabI. Alternatively: Hexadecanoyl-[acp] + NADP+ <=> trans-Hexadec-2-enoyl-[acp] + NADPH + H+ (R04970, EC 1.3.1.10). Catalysed by enoyl-[acyl-carrier protein] reductase I: fabI.

## Valine/isoleucine biosynthesis, pyruvate => valine / 2-oxobutanoate => isoleucine (module M00019, complete in this genome)
1) Pyruvate <=> (S)-2-Acetolactate. (S)-2-Acetolactate + CO2 <=> 2 Pyruvate (R00226, EC 2.2.1.6). Catalysed by acetolactate synthase I/II/III large subunit: CTP10_R42510; acetolactate synthase I/III small subunit: ilvN (CTP10_R09080).
2) (S)-2-Acetolactate <=> 3-Hydroxy-3-methyl-2-oxobutanoic acid (R05071, EC 1.1.1.86). Catalysed by ketol-acid reductoisomerase: ilvC (CTP10_R09090), ilvC (CTP10_R53620).
3) 3-Hydroxy-3-methyl-2-oxobutanoic acid => (R)-2,3-Dihydroxy-3-methylbutanoate. (R)-2,3-Dihydroxy-3-methylbutanoate + NADP+ <=> 3-Hydroxy-3-methyl-2-oxobutanoic acid + NADPH + H+ (R04440, EC 1.1.1.86). Catalysed by ketol-acid reductoisomerase: ilvC.
* Alternative to steps 2-3: (S)-2-Acetolactate => (R)-2,3-Dihydroxy-3-methylbutanoate. (R)-2,3-Dihydroxy-3-methylbutanoate + NADP+ <=> (S)-2-Acetolactate + NADPH + H+ (R04439, EC 1.1.1.86). Catalysed by ketol-acid reductoisomerase: ilvC.
4) (R)-2,3-Dihydroxy-3-methylbutanoate <=> 3-Methyl-2-oxobutanoic acid. (R)-2,3-Dihydroxy-3-methylbutanoate <=> 3-Methyl-2-oxobutanoic acid + H2O (R04441, EC 4.2.1.9). Catalysed by dihydroxy-acid dehydratase: CTP10_R68980.
5) 3-Methyl-2-oxobutanoic acid <=> L-Valine. Reaction R01214.
6) New starting compound: 2-Oxobutanoate <=> (S)-2-Aceto-2-hydroxybutanoate. Pyruvate + 2-Oxobutanoate <=> (S)-2-Aceto-2-hydroxybutanoate + CO2 (R08648, EC 2.2.1.6). Catalysed by acetolactate synthase I/II/III large subunit: CTP10_R42510; acetolactate synthase I/III small subunit: ilvN.
7) (S)-2-Aceto-2-hydroxybutanoate <=> (R)-3-Hydroxy-3-methyl-2-oxopentanoate (R05069, EC 1.1.1.86). Catalysed by ketol-acid reductoisomerase: ilvC.
8) (R)-3-Hydroxy-3-methyl-2-oxopentanoate => (R)-2,3-Dihydroxy-3-methylpentanoate. (R)-2,3-Dihydroxy-3-methylpentanoate + NADP+ <=> (R)-3-Hydroxy-3-methyl-2-oxopentanoate + NADPH + H+ (R05068, EC 1.1.1.86). Catalysed by ketol-acid reductoisomerase: ilvC.
9) (R)-2,3-Dihydroxy-3-methylpentanoate <=> (S)-3-Methyl-2-oxopentanoic acid. (R)-2,3-Dihydroxy-3-methylpentanoate <=> (S)-3-Methyl-2-oxopentanoic acid + H2O (R05070, EC 4.2.1.9). Catalysed by dihydroxy-acid dehydratase: CTP10_R68980.
10) (S)-3-Methyl-2-oxopentanoic acid <=> L-Isoleucine. Reaction R02199.

## De novo purine biosynthesis, PRPP + glutamine => IMP (module M00048, complete in this genome)
1) 5-Phospho-alpha-D-ribose 1-diphosphate + L-Glutamine <=> 5-Phosphoribosylamine. 5-Phosphoribosylamine + Diphosphate + L-Glutamate <=> L-Glutamine + 5-Phospho-alpha-D-ribose 1-diphosphate + H2O (R01072, EC 2.4.2.14). Catalysed by amidophosphoribosyltransferase: purF (CTP10_R22820).
2) 5-Phosphoribosylamine <=> 5'-Phosphoribosylglycinamide. ATP + 5-Phosphoribosylamine + Glycine <=> ADP + Orthophosphate + 5'-Phosphoribosylglycinamide (R04144, EC 6.3.4.13). Catalysed by phosphoribosylamine---glycine ligase: purD (CTP10_R07980).
3) 5'-Phosphoribosylglycinamide <=> 5'-Phosphoribosyl-N-formylglycinamide. Reaction R04325 or R06974.
4) 5'-Phosphoribosyl-N-formylglycinamide <=> 2-(Formamido)-N1-(5'-phosphoribosyl)acetamidine. ATP + 5'-Phosphoribosyl-N-formylglycinamide + L-Glutamine + H2O <=> ADP + Orthophosphate + 2-(Formamido)-N1-(5'-phosphoribosyl)acetamidine + L-Glutamate (R04463, EC 6.3.5.3). Catalysed by phosphoribosylformylglycinamidine synthase: purL (CTP10_R13200).
5) 2-(Formamido)-N1-(5'-phosphoribosyl)acetamidine <=> Aminoimidazole ribotide. ATP + 2-(Formamido)-N1-(5'-phosphoribosyl)acetamidine <=> ADP + Orthophosphate + Aminoimidazole ribotide (R04208, EC 6.3.3.1). Catalysed by phosphoribosylformylglycinamidine cyclo-ligase: purM (CTP10_R27370).
6) Aminoimidazole ribotide <=> 5-Carboxyamino-1-(5-phospho-D-ribosyl)imidazole. Reaction R07404.
7) 5-Carboxyamino-1-(5-phospho-D-ribosyl)imidazole <=> 1-(5-Phospho-D-ribosyl)-5-amino-4-imidazolecarboxylate (R07405, EC 5.4.99.18). Catalysed by 5-(carboxyamino)imidazole ribonucleotide mutase: purE (CTP10_R05310).
8) 1-(5-Phospho-D-ribosyl)-5-amino-4-imidazolecarboxylate <=> 1-(5'-Phosphoribosyl)-5-amino-4-(N-succinocarboxamide)-imidazole. Reaction R04591.
9) 1-(5'-Phosphoribosyl)-5-amino-4-(N-succinocarboxamide)-imidazole <=> 1-(5'-Phosphoribosyl)-5-amino-4-imidazolecarboxamide. 1-(5'-Phosphoribosyl)-5-amino-4-(N-succinocarboxamide)-imidazole <=> Fumarate + 1-(5'-Phosphoribosyl)-5-amino-4-imidazolecarboxamide (R04559, EC 4.3.2.2). Catalysed by adenylosuccinate lyase: purB (CTP10_R27860).
10) 1-(5'-Phosphoribosyl)-5-amino-4-imidazolecarboxamide <=> 1-(5'-Phosphoribosyl)-5-formamido-4-imidazolecarboxamide. 10-Formyltetrahydrofolate + 1-(5'-Phosphoribosyl)-5-amino-4-imidazolecarboxamide <=> Tetrahydrofolate + 1-(5'-Phosphoribosyl)-5-formamido-4-imidazolecarboxamide (R04560, EC 2.1.2.3). Catalysed by phosphoribosylaminoimidazolecarboxamide formyltransferase / IMP cyclohydrolase: purH (CTP10_R04510).
11) 1-(5'-Phosphoribosyl)-5-formamido-4-imidazolecarboxamide <=> IMP. IMP + H2O <=> 1-(5'-Phosphoribosyl)-5-formamido-4-imidazolecarboxamide (R01127, EC 3.5.4.10). Catalysed by phosphoribosylaminoimidazolecarboxamide formyltransferase / IMP cyclohydrolase: purH.

## Cobalamin biosynthesis, cobyrinate a,c-diamide => cobalamin (module M00122, complete in this genome)
1) Cob(II)yrinate a,c diamide <=> Adenosyl cobyrinate a,c diamide. 2 ATP + 2 Cob(II)yrinate a,c diamide + [Reduced NADPH---hemoprotein reductase] <=> 2 Triphosphate + 2 Adenosyl cobyrinate a,c diamide + [Oxidized NADPH---hemoprotein reductase] (R12184, EC 2.5.1.17). Catalysed by cob(I)alamin adenosyltransferase: cobO (CTP10_R26260).
2) Adenosyl cobyrinate a,c diamide <=> Adenosyl cobyrinate hexaamide. Reaction R05225.
3) Adenosyl cobyrinate hexaamide <=> Adenosyl cobinamide. ATP + Adenosyl cobyrinate hexaamide + (R)-1-Aminopropan-2-ol <=> ADP + Orthophosphate + Adenosyl cobinamide (R07302, EC 6.3.1.10). Catalysed by adenosylcobinamide-phosphate synthase: CTP10_R23810, CTP10_R26200.
4) Adenosyl cobinamide <=> Adenosyl cobinamide phosphate. Adenosyl cobinamide + ATP <=> Adenosyl cobinamide phosphate + ADP (R05221, EC 2.7.1.156). Catalysed by adenosylcobinamide kinase / adenosylcobinamide-phosphate guanylyltransferase: cobU (CTP10_R26190). Alternatively: Adenosyl cobinamide + GTP <=> Adenosyl cobinamide phosphate + GDP (R06558, EC 2.7.1.156). Catalysed by adenosylcobinamide kinase / adenosylcobinamide-phosphate guanylyltransferase: cobU.
* Alternative to steps 3-4: Adenosyl cobyrinate hexaamide <=> Adenosyl cobinamide phosphate. Adenosyl cobyrinate hexaamide + D-1-Aminopropan-2-ol O-phosphate + ATP <=> Adenosyl cobinamide phosphate + ADP + Orthophosphate (R06529, EC 6.3.1.10). Catalysed by adenosylcobinamide-phosphate synthase: CTP10_R23810, CTP10_R26200.
5) Adenosyl cobinamide phosphate <=> Adenosine-GDP-cobinamide. Adenosyl cobinamide phosphate + GTP <=> Adenosine-GDP-cobinamide + Diphosphate (R05222, EC 2.7.7.62). Catalysed by adenosylcobinamide kinase / adenosylcobinamide-phosphate guanylyltransferase: cobU.
6) New starting compound: Dimethylbenzimidazole <=> N1-(5-Phospho-alpha-D-ribosyl)-5,6-dimethylbenzimidazole. Nicotinate D-ribonucleotide + Dimethylbenzimidazole <=> Nicotinate + N1-(5-Phospho-alpha-D-ribosyl)-5,6-dimethylbenzimidazole + H+ (R04148, EC 2.4.2.21). Catalysed by nicotinate-nucleotide--dimethylbenzimidazole phosphoribosyltransferase: cobT (CTP10_R26250).
7) N1-(5-Phospho-alpha-D-ribosyl)-5,6-dimethylbenzimidazole <=> alpha-Ribazole. N1-(5-Phospho-alpha-D-ribosyl)-5,6-dimethylbenzimidazole + H2O <=> alpha-Ribazole + Orthophosphate (R04594, EC 3.1.3.73). Catalysed by alpha-ribazole phosphatase: CTP10_R26230.
8) Adenosine-GDP-cobinamide + alpha-Ribazole <=> Cobamide coenzyme. Reaction R05223.

## Benzoate degradation, benzoate => catechol / methylbenzoate => methylcatechol (module M00551, complete in this genome)
1) Benzoate <=> (1R,6S)-1,6-Dihydroxycyclohexa-2,4-diene-1-carboxylate. Benzoate + NADH + H+ + Oxygen <=> (1R,6S)-1,6-Dihydroxycyclohexa-2,4-diene-1-carboxylate + NAD+ (R05621, EC 1.14.12.10). Catalysed by benzoate/toluate 1,2-dioxygenase subunit beta: benB (CTP10_R72250).
2) (1R,6S)-1,6-Dihydroxycyclohexa-2,4-diene-1-carboxylate <=> Catechol. (1R,6S)-1,6-Dihydroxycyclohexa-2,4-diene-1-carboxylate + NAD+ <=> Catechol + NADH + CO2 + H+ (R00813, EC 1.3.1.25). Catalysed by dihydroxycyclohexadiene carboxylate dehydrogenase: CTP10_R72230.
3) New starting compound: Toluate <=> cis-1,2-Dihydroxy-4-methylcyclohexa-3,5-diene-1-carboxylate. Toluate + Oxygen + NADH + H+ <=> cis-1,2-Dihydroxy-4-methylcyclohexa-3,5-diene-1-carboxylate + NAD+ (R05290, EC 1.14.12.-). Catalysed by benzoate/toluate 1,2-dioxygenase subunit beta: benB.
4) cis-1,2-Dihydroxy-4-methylcyclohexa-3,5-diene-1-carboxylate <=> 4-Methylcatechol. cis-1,2-Dihydroxy-4-methylcyclohexa-3,5-diene-1-carboxylate + NAD+ <=> 4-Methylcatechol + CO2 + NADH + H+ (R05292, EC 1.3.1.67). Catalysed by dihydroxycyclohexadiene carboxylate dehydrogenase: CTP10_R72230.
5) New starting compound: o-Toluate <=> 1,2-Dihydroxy-6-methylcyclohexa-3,5-dienecarboxylate. o-Toluate + Oxygen + NADH + H+ <=> 1,2-Dihydroxy-6-methylcyclohexa-3,5-dienecarboxylate + NAD+ (R05428, EC 1.14.12.-). Catalysed by benzoate/toluate 1,2-dioxygenase subunit beta: benB.
6) 1,2-Dihydroxy-6-methylcyclohexa-3,5-dienecarboxylate <=> 2,3-Dihydroxytoluene. 1,2-Dihydroxy-6-methylcyclohexa-3,5-dienecarboxylate + NAD+ <=> 2,3-Dihydroxytoluene + NADH + CO2 + H+ (R05314, EC 1.3.1.68). Catalysed by dihydroxycyclohexadiene carboxylate dehydrogenase: CTP10_R72230.
7) New starting compound: m-Methylbenzoate <=> 1,6-Dihydroxy-5-methylcyclohexa-2,4-dienecarboxylate. m-Methylbenzoate + NADH + Oxygen + H+ <=> 1,6-Dihydroxy-5-methylcyclohexa-2,4-dienecarboxylate + NAD+ (R05665, EC 1.14.12.-). Catalysed by benzoate/toluate 1,2-dioxygenase subunit beta: benB.
8) 1,6-Dihydroxy-5-methylcyclohexa-2,4-dienecarboxylate <=> 2,3-Dihydroxytoluene. 1,6-Dihydroxy-5-methylcyclohexa-2,4-dienecarboxylate + NAD+ <=> 2,3-Dihydroxytoluene + CO2 + NADH + H+ (R05309, EC 1.3.1.-). Catalysed by dihydroxycyclohexadiene carboxylate dehydrogenase: CTP10_R72230.

## Histidine biosynthesis, PRPP => histidine (module M00026, complete in this genome)
1) 5-Phospho-alpha-D-ribose 1-diphosphate <=> 1-(5-Phospho-D-ribosyl)-ATP. Reaction R01071.
2) 1-(5-Phospho-D-ribosyl)-ATP <=> Phosphoribosyl-AMP. 1-(5-Phospho-D-ribosyl)-ATP + H2O <=> Phosphoribosyl-AMP + Diphosphate (R04035, EC 3.6.1.31). Catalysed by phosphoribosyl-ATP pyrophosphohydrolase: CTP10_R30840.
3) Phosphoribosyl-AMP <=> 5-(5-Phospho-D-ribosylaminoformimino)-1-(5-phosphoribosyl)-imidazole-4-carboxamide. Phosphoribosyl-AMP + H2O <=> 5-(5-Phospho-D-ribosylaminoformimino)-1-(5-phosphoribosyl)-imidazole-4-carboxamide (R04037, EC 3.5.4.19). Catalysed by phosphoribosyl-AMP cyclohydrolase: hisI (CTP10_R30850).
4) 5-(5-Phospho-D-ribosylaminoformimino)-1-(5-phosphoribosyl)-imidazole-4-carboxamide <=> N-(5'-Phospho-D-1'-ribulosylformimino)-5-amino-1-(5''-phospho-D-ribosyl)-4-imidazolecarboxamide (R04640, EC 5.3.1.16). Catalysed by phosphoribosylformimino-5-aminoimidazole carboxamide ribotide isomerase: hisA (CTP10_R30870).
5) N-(5'-Phospho-D-1'-ribulosylformimino)-5-amino-1-(5''-phospho-D-ribosyl)-4-imidazolecarboxamide <=> D-erythro-1-(Imidazol-4-yl)glycerol 3-phosphate. N-(5'-Phospho-D-1'-ribulosylformimino)-5-amino-1-(5''-phospho-D-ribosyl)-4-imidazolecarboxamide + L-Glutamine <=> D-erythro-1-(Imidazol-4-yl)glycerol 3-phosphate + 1-(5'-Phosphoribosyl)-5-amino-4-imidazolecarboxamide + L-Glutamate (R04558, EC 4.3.2.10). Catalysed by imidazole glycerol-phosphate synthase subunit HisF: hisF (CTP10_R30860); imidazole glycerol-phosphate synthase subunit HisH: hisH (CTP10_R30880).
6) D-erythro-1-(Imidazol-4-yl)glycerol 3-phosphate <=> 3-(Imidazol-4-yl)-2-oxopropyl phosphate. D-erythro-1-(Imidazol-4-yl)glycerol 3-phosphate <=> 3-(Imidazol-4-yl)-2-oxopropyl phosphate + H2O (R03457, EC 4.2.1.19). Catalysed by imidazoleglycerol-phosphate dehydratase: hisB (CTP10_R30900).
7) 3-(Imidazol-4-yl)-2-oxopropyl phosphate <=> L-Histidinol phosphate. Reaction R03243.
8) L-Histidinol phosphate <=> L-Histidinol. Reaction R03013.
9) L-Histidinol <=> L-Histidinal. L-Histidinol + NAD+ <=> L-Histidinal + NADH + H+ (R03012, EC 1.1.1.23). Catalysed by histidinol dehydrogenase: hisD (CTP10_R30920).
10) L-Histidinal <=> L-Histidine. L-Histidinal + H2O + NAD+ <=> L-Histidine + NADH + H+ (R01163, EC 1.1.1.23). Catalysed by histidinol dehydrogenase: hisD.

## Leucine degradation, leucine => acetoacetate + acetyl-CoA (module M00036, complete in this genome)
1) L-Leucine <=> 4-Methyl-2-oxopentanoate. Reaction R01090.
2) 4-Methyl-2-oxopentanoate + Enzyme N6-(lipoyl)lysine => [Dihydrolipoyllysine-residue (2-methylpropanoyl)transferase] S-(3-methylbutanoyl)dihydrolipoyllysine. 4-Methyl-2-oxopentanoate + Thiamin diphosphate <=> 3-Methyl-1-hydroxybutyl-ThPP + CO2 (R07601, EC 1.2.4.4). Catalysed by 2-oxoisovalerate dehydrogenase E1 component subunit alpha: pdhA (CTP10_R56270). Then: 3-Methyl-1-hydroxybutyl-ThPP + Enzyme N6-(lipoyl)lysine <=> [Dihydrolipoyllysine-residue (2-methylpropanoyl)transferase] S-(3-methylbutanoyl)dihydrolipoyllysine + Thiamin diphosphate (R07602, EC 1.2.4.4). Catalysed by 2-oxoisovalerate dehydrogenase E1 component subunit alpha: pdhA.
3) [Dihydrolipoyllysine-residue (2-methylpropanoyl)transferase] S-(3-methylbutanoyl)dihydrolipoyllysine <=> 3-Methylbutanoyl-CoA + Enzyme N6-(dihydrolipoyl)lysine. 3-Methylbutanoyl-CoA + Enzyme N6-(dihydrolipoyl)lysine <=> CoA + [Dihydrolipoyllysine-residue (2-methylpropanoyl)transferase] S-(3-methylbutanoyl)dihydrolipoyllysine (R04097, EC 2.3.1.168). Catalysed by 2-oxoisovalerate dehydrogenase E2 component (dihydrolipoyl transacylase): CTP10_R56290.
4) Enzyme N6-(dihydrolipoyl)lysine <=> Enzyme N6-(lipoyl)lysine. Enzyme N6-(dihydrolipoyl)lysine + NAD+ <=> Enzyme N6-(lipoyl)lysine + NADH + H+ (R07618, EC 1.8.1.4). Catalysed by dihydrolipoyl dehydrogenase: CTP10_R43770, CTP10_R66140.
5) From the product of step 3: 3-Methylbutanoyl-CoA <=> 3-Methylcrotonyl-CoA. 3-Methylbutanoyl-CoA + FAD <=> 3-Methylcrotonyl-CoA + FADH2 (R04095, EC 1.3.8.7). Catalysed by acyl-CoA dehydrogenase: CTP10_R14190, CTP10_R39180.
6) 3-Methylcrotonyl-CoA <=> 3-Methylglutaconyl-CoA. ATP + 3-Methylcrotonyl-CoA + HCO3- <=> ADP + Orthophosphate + 3-Methylglutaconyl-CoA (R04138, EC 6.4.1.4). Catalysed by 3-methylcrotonyl-CoA carboxylase beta subunit: CTP10_R43460.
7) 3-Methylglutaconyl-CoA <=> (S)-3-Hydroxy-3-methylglutaryl-CoA. Reaction R02085.
8) (S)-3-Hydroxy-3-methylglutaryl-CoA <=> Acetoacetate. (S)-3-Hydroxy-3-methylglutaryl-CoA <=> Acetyl-CoA + Acetoacetate (R01360, EC 4.1.3.4). Catalysed by hydroxymethylglutaryl-CoA lyase: CTP10_R01310, CTP10_R46990.

## Lysine biosynthesis, succinyl-DAP pathway, aspartate => lysine (module M00016, complete in this genome)
1) L-Aspartate <=> 4-Phospho-L-aspartate. Reaction R00480.
2) 4-Phospho-L-aspartate <=> L-Aspartate 4-semialdehyde. L-Aspartate 4-semialdehyde + Orthophosphate + NADP+ <=> 4-Phospho-L-aspartate + NADPH + H+ (R02291, EC 1.2.1.11). Catalysed by aspartate-semialdehyde dehydrogenase: asd (CTP10_R22930).
3) L-Aspartate 4-semialdehyde <=> (2S,4S)-4-Hydroxy-2,3,4,5-tetrahydrodipicolinate. Reaction R10147.
4) (2S,4S)-4-Hydroxy-2,3,4,5-tetrahydrodipicolinate <=> 2,3,4,5-Tetrahydrodipicolinate. 2,3,4,5-Tetrahydrodipicolinate + NAD+ + H2O <=> (2S,4S)-4-Hydroxy-2,3,4,5-tetrahydrodipicolinate + NADH + H+ (R04198, EC 1.17.1.8). Catalysed by 4-hydroxy-tetrahydrodipicolinate reductase: dapB (CTP10_R28010), dapB (CTP10_R30300). Alternatively: 2,3,4,5-Tetrahydrodipicolinate + NADP+ + H2O <=> (2S,4S)-4-Hydroxy-2,3,4,5-tetrahydrodipicolinate + NADPH + H+ (R04199, EC 1.17.1.8). Catalysed by 4-hydroxy-tetrahydrodipicolinate reductase: dapB.
5) 2,3,4,5-Tetrahydrodipicolinate <=> N-Succinyl-2-L-amino-6-oxoheptanedioate. Succinyl-CoA + 2,3,4,5-Tetrahydrodipicolinate + H2O <=> CoA + N-Succinyl-2-L-amino-6-oxoheptanedioate (R04365, EC 2.3.1.117). Catalysed by 2,3,4,5-tetrahydropyridine-2,6-dicarboxylate N-succinyltransferase: dapD (CTP10_R17980).
6) N-Succinyl-2-L-amino-6-oxoheptanedioate <=> N-Succinyl-LL-2,6-diaminoheptanedioate. Reaction R04475.
7) N-Succinyl-LL-2,6-diaminoheptanedioate <=> LL-2,6-Diaminoheptanedioate. N-Succinyl-LL-2,6-diaminoheptanedioate + H2O <=> Succinate + LL-2,6-Diaminoheptanedioate (R02734, EC 3.5.1.18). Catalysed by succinyl-diaminopimelate desuccinylase: dapE (CTP10_R18010).
8) LL-2,6-Diaminoheptanedioate <=> meso-2,6-Diaminoheptanedioate (R02735, EC 5.1.1.7). Catalysed by diaminopimelate epimerase: dapF (CTP10_R01710).
9) meso-2,6-Diaminoheptanedioate <=> L-Lysine. meso-2,6-Diaminoheptanedioate <=> L-Lysine + CO2 (R00451, EC 4.1.1.20). Catalysed by diaminopimelate decarboxylase: lysA (CTP10_R31200).

## PreQ1 biosynthesis, GTP => 7-Aminomethyl-7-deazaguanine (module M00988, complete in this genome)
1) GTP <=> Formamidopyrimidine nucleoside triphosphate. GTP + H2O <=> Formamidopyrimidine nucleoside triphosphate (R00428, EC 3.5.4.16). Catalysed by GTP cyclohydrolase IB: CTP10_R23970.
2) Formamidopyrimidine nucleoside triphosphate <=> 2,5-Diaminopyrimidine nucleoside triphosphate. Formamidopyrimidine nucleoside triphosphate + H2O <=> 2,5-Diaminopyrimidine nucleoside triphosphate + Formate (R05046, EC 3.5.4.16). Catalysed by GTP cyclohydrolase IB: CTP10_R23970.
3) 2,5-Diaminopyrimidine nucleoside triphosphate <=> 2,5-Diamino-6-(5'-triphosphoryl-3',4'-trihydroxy-2'-oxopentyl)-amino-4-oxopyrimidine (R05048, EC 3.5.4.16). Catalysed by GTP cyclohydrolase IB: CTP10_R23970.
4) 2,5-Diamino-6-(5'-triphosphoryl-3',4'-trihydroxy-2'-oxopentyl)-amino-4-oxopyrimidine <=> 7,8-Dihydroneopterin 3'-triphosphate. 7,8-Dihydroneopterin 3'-triphosphate + H2O <=> 2,5-Diamino-6-(5'-triphosphoryl-3',4'-trihydroxy-2'-oxopentyl)-amino-4-oxopyrimidine (R04639, EC 3.5.4.16). Catalysed by GTP cyclohydrolase IB: CTP10_R23970.
5) 7,8-Dihydroneopterin 3'-triphosphate <=> 6-Carboxy-5,6,7,8-tetrahydropterin. Reaction R09959.
6) 6-Carboxy-5,6,7,8-tetrahydropterin <=> 7-Carboxy-7-carbaguanine. 6-Carboxy-5,6,7,8-tetrahydropterin <=> 7-Carboxy-7-carbaguanine + Ammonia (R10002, EC 4.3.99.3). Catalysed by 7-carboxy-7-deazaguanine synthase: queE (CTP10_R17360).
7) 7-Carboxy-7-carbaguanine <=> 7-Cyano-7-carbaguanine. 2 ATP + Ammonia + 7-Carboxy-7-carbaguanine <=> 2 AMP + 2 Diphosphate + 7-Cyano-7-carbaguanine (R09978, EC 6.3.4.20). Catalysed by 7-cyano-7-deazaguanine synthase: queC (CTP10_R24840).
8) 7-Cyano-7-carbaguanine <=> 7-Aminomethyl-7-carbaguanine. 7-Aminomethyl-7-carbaguanine + 2 NADP+ <=> 7-Cyano-7-carbaguanine + 2 NADPH + 2 H+ (R07605, EC 1.7.1.13). Catalysed by 7-cyano-7-deazaguanine reductase: queF (CTP10_R03770).

## UDP-MurNAc biosynthesis, Fru-6P => UDP-MurNAc (module M00995, complete in this genome)
1) D-Fructose 6-phosphate <=> D-Glucosamine 6-phosphate. L-Glutamine + D-Fructose 6-phosphate <=> L-Glutamate + D-Glucosamine 6-phosphate (R00768, EC 2.6.1.16). Catalysed by glutamine---fructose-6-phosphate transaminase (isomerizing): glmS (CTP10_R02030).
2) D-Glucosamine 6-phosphate <=> alpha-D-Glucosamine 1-phosphate. alpha-D-Glucosamine 1-phosphate <=> D-Glucosamine 6-phosphate (R02060, EC 5.4.2.10). Catalysed by phosphoglucosamine mutase: glmM (CTP10_R21520).
3) alpha-D-Glucosamine 1-phosphate <=> N-Acetyl-alpha-D-glucosamine 1-phosphate. Acetyl-CoA + alpha-D-Glucosamine 1-phosphate <=> CoA + N-Acetyl-alpha-D-glucosamine 1-phosphate (R05332, EC 2.3.1.157). Catalysed by bifunctional UDP-N-acetylglucosamine pyrophosphorylase / glucosamine-1-phosphate N-acetyltransferase: glmU (CTP10_R02020).
4) N-Acetyl-alpha-D-glucosamine 1-phosphate <=> UDP-N-acetyl-alpha-D-glucosamine. UTP + N-Acetyl-alpha-D-glucosamine 1-phosphate <=> Diphosphate + UDP-N-acetyl-alpha-D-glucosamine (R00416, EC 2.7.7.23). Catalysed by bifunctional UDP-N-acetylglucosamine pyrophosphorylase / glucosamine-1-phosphate N-acetyltransferase: glmU.
5) UDP-N-acetyl-alpha-D-glucosamine <=> UDP-N-acetyl-3-(1-carboxyvinyl)-D-glucosamine. Reaction R00660.
6) UDP-N-acetyl-3-(1-carboxyvinyl)-D-glucosamine <=> UDP-N-acetylmuramate. UDP-N-acetylmuramate + NAD+ <=> UDP-N-acetyl-3-(1-carboxyvinyl)-D-glucosamine + NADH + H+ (R03191, EC 1.3.1.98). Catalysed by UDP-N-acetylmuramate dehydrogenase: murB (CTP10_R27210). Alternatively: UDP-N-acetylmuramate + NADP+ <=> UDP-N-acetyl-3-(1-carboxyvinyl)-D-glucosamine + NADPH + H+ (R03192, EC 1.3.1.98). Catalysed by UDP-N-acetylmuramate dehydrogenase: murB.

## Methylcitrate cycle (module M00982, complete in this genome)
1) Oxaloacetate + Propanoyl-CoA <=> 2-Methylcitrate. 2-Methylcitrate + CoA <=> Propanoyl-CoA + Oxaloacetate + H2O (R00931, EC 2.3.3.5). Catalysed by 2-methylcitrate synthase: prpC (CTP10_R17040), prpC (CTP10_R23130).
2) 2-Methylcitrate <=> 2-Methyl-trans-aconitate. 2-Methylcitrate <=> 2-Methyl-trans-aconitate + H2O (R11263, EC 4.2.1.117). Catalysed by 2-methylcitrate dehydratase (2-methyl-trans-aconitate forming): acnD (CTP10_R17050).
3) 2-Methyl-trans-aconitate <=> (Z)-But-2-ene-1,2,3-tricarboxylate (R11264, EC 5.3.3.-). Catalysed by 2-methylaconitate isomerase: prpF (CTP10_R17060).
4) (Z)-But-2-ene-1,2,3-tricarboxylate <=> (2S,3R)-3-Hydroxybutane-1,2,3-tricarboxylate. (2S,3R)-3-Hydroxybutane-1,2,3-tricarboxylate <=> (Z)-But-2-ene-1,2,3-tricarboxylate + H2O (R04425, EC 4.2.1.99). Catalysed by aconitate hydratase 2 / 2-methylisocitrate dehydratase: acnB (CTP10_R38160); aconitate hydratase A / 2-methylisocitrate dehydratase: acnA (CTP10_R14920), acnA (CTP10_R23150).
5) (2S,3R)-3-Hydroxybutane-1,2,3-tricarboxylate <=> Succinate. (2S,3R)-3-Hydroxybutane-1,2,3-tricarboxylate <=> Pyruvate + Succinate (R00409, EC 4.1.3.30). Catalysed by isocitrate/methylisocitrate lyase: CTP10_R49620; methylisocitrate lyase: prpB (CTP10_R17030).
6) Succinate <=> Fumarate. Quinone + Succinate <=> Hydroquinone + Fumarate (R02164, EC 1.3.5.1). Catalysed by succinate dehydrogenase iron-sulfur subunit: CTP10_R15710; succinate dehydrogenase cytochrome b subunit: sdhC (CTP10_R15740), sdhC (CTP10_R23090); succinate dehydrogenase membrane anchor subunit: sdhD (CTP10_R15730), sdhD (CTP10_R23080); succinate dehydrogenase flavoprotein subunit: CTP10_R60550; succinate dehydrogenase iron-sulfur subunit: CTP10_R60520; succinate dehydrogenase subunit C: CTP10_R60530; succinate dehydrogenase subunit D: CTP10_R60540.
7) Fumarate <=> (S)-Malate. Reaction R01082.
8) (S)-Malate <=> Oxaloacetate. Reaction R00342 or R00361.

## Guanine ribonucleotide biosynthesis, IMP => GDP,GTP (module M00050, complete in this genome)
1) IMP <=> Xanthosine 5'-phosphate. IMP + NAD+ + H2O <=> Xanthosine 5'-phosphate + NADH + H+ (R01130, EC 1.1.1.205). Catalysed by IMP dehydrogenase: guaB (CTP10_R17510).
2) Xanthosine 5'-phosphate <=> GMP. ATP + Xanthosine 5'-phosphate + Ammonia <=> AMP + Diphosphate + GMP (R01230, EC 6.3.5.2). Catalysed by GMP synthase (glutamine-hydrolysing): guaA (CTP10_R17490). Alternatively: ATP + Xanthosine 5'-phosphate + L-Glutamine + H2O <=> AMP + Diphosphate + GMP + L-Glutamate (R01231, EC 6.3.5.2). Catalysed by GMP synthase (glutamine-hydrolysing): guaA.
3) GMP <=> GDP. ATP + GMP <=> ADP + GDP (R00332, EC 2.7.4.8). Catalysed by guanylate kinase: gmk (CTP10_R08400).
4) GDP <=> GTP. ATP + GDP <=> ADP + GTP (R00330, EC 2.7.4.6). Catalysed by nucleoside-diphosphate kinase: ndk (CTP10_R20670).

## Gluconeogenesis, oxaloacetate => fructose-6P (module M00003, complete in this genome)
1) Oxaloacetate <=> Phosphoenolpyruvate. Reaction R00431 or R00726 or R00341.
2) Phosphoenolpyruvate <=> 2-Phospho-D-glycerate. Reaction R00658.
3) 2-Phospho-D-glycerate <=> 3-Phospho-D-glycerate (R01518, EC 5.4.2.11). Catalysed by 2,3-bisphosphoglycerate-dependent phosphoglycerate mutase: gpmA (CTP10_R02750), gpmA (CTP10_R46900), gpmA (CTP10_R70600).
